Alanine and aspartate metabolism in Edwardsiella tarda DT
Subsystem of AGORA2 Edwardsiella tarda DT, a genome-scale metabolic model of Edwardsiella tarda DT, version 2.01. It holds 12 reactions and 24 genes.

1. Alanine dehydrogenase (EC 1.4.1.1)
   L-alanine + H2O + NAD+ <=> H+ + NADH + Ammonium + Pyruvate  (cytosol)
   Genes: ETDT_RS00135 or WP_035601472.1
   MetaNetX MNXR81648

2. Alanine Racemase, EC 5.1.1.1
   L-alanine <=> D-alanine  (cytosol)
   Genes: (WP_035604449.1 or alr [WP_005280855.1] or ETDT_RS07810) or (cuyB [WP_005296722.1] or ETDT_RS01425 or ETDT_RS14190)
   Rhea 20252; KEGG R00401; MetaNetX MNXR95693

3. D-alanine--D-alanine ligase (EC 6.3.2.4)
   2 D-alanine + ATP => ADP + D-Alanyl-D-alanine + H+ + phosphate  (cytosol)
   MetaNetX MNXR614

4. N-Acetyl-L-Aspartate Amidohydrolase, EC 3.5.1.15
   N-acetyl-L-aspartate(2-) + H2O => Acetate + L-aspartate  (cytosol)
   Genes: ETDT_RS09780
   MetaNetX MNXR101806

5. Argininosuccinate Synthase, EC 6.3.4.5
   L-aspartate + ATP + L-citrulline => AMP + N(omega)-(L-Arginino)succinate + H+ + Diphosphate  (cytosol)
   Genes: ETDT_RS04675 or WP_035603081.1
   Rhea 10935; KEGG R01954; MetaNetX MNXR95949

6. Argininosuccinate Lyase, EC 4.3.2.1
   N(omega)-(L-Arginino)succinate <=> L-arginine + Fumarate  (cytosol)
   Genes: ETDT_RS04670 or WP_035603079.1
   Rhea 24023; KEGG R01086; MetaNetX MNXR95948

7. Asparagine Synthase (Glutamine-Hydrolysing), EC 6.3.5.4
   L-aspartate + ATP + L-glutamine + H2O => AMP + L-asparagine + L-glutamate + H+ + Diphosphate  (cytosol)
   Genes: ETDT_RS06295
   Rhea 12231; KEGG R00578; MetaNetX MNXR96059

8. L Aspartate ammonia ligase ADP forming
   L-aspartate + ATP + Ammonium <=> ADP + L-asparagine + H+ + phosphate  (cytosol)
   Genes: ETDT_RS00405
   MetaNetX MNXR93660

9. L-Asparagine Amidohydrolase / Cyanoamino Acid Metabolism / Nitrogen Metabolism Ec:3.5.1.1 Ec:3.5.1.38
   L-asparagine + H2O => L-aspartate + Ammonium  (cytosol)
   Genes: WP_035602581.1 or ETDT_RS02835
   MetaNetX MNXR81754

10. asparagine synthetase, EC 6.3.1.1
   L-aspartate + ATP + Ammonium => AMP + L-asparagine + H+ + Diphosphate  (cytosol)
   Genes: ETDT_RS03475 or asnA [WP_005291241.1]
   MetaNetX MNXR81756

11. L-aspartase, EC 4.3.1.1
   L-aspartate => Fumarate + Ammonium  (cytosol)
   Genes: aspA [WP_005281088.1] or ETDT_RS15275
   Rhea 16604; KEGG R00490; MetaNetX MNXR96099

12. Aspartate Transaminase, EC 2.6.1.1
   2-Oxoglutarate + L-aspartate <=> L-glutamate + Oxaloacetate  (cytosol)
   Genes: ETDT_RS13320 or ETDT_RS05315 or K8O98_RS08600 [WP_005284843.1]
   Rhea 21827; KEGG R00355; MetaNetX MNXR96079

Genes: ETDT_RS00135, WP_035601472.1, WP_035604449.1, alr, ETDT_RS07810, cuyB, ETDT_RS01425, ETDT_RS14190, ETDT_RS04670, WP_035603079.1, ETDT_RS04675, WP_035603081.1, ETDT_RS06295, ETDT_RS03475, asnA, ETDT_RS00405, aspA, ETDT_RS15275, ETDT_RS13320, ETDT_RS05315, K8O98_RS08600, ETDT_RS09780, WP_035602581.1, ETDT_RS02835